Metabolic pathways - Wolbachia pipientis (part 1 of 3)
KEGG pathway wpp01100
Organism: Wolbachia pipientis (Prokaryotes > Bacteria > Alphaproteobacteria > Wolbachia)
Derived from the reference map by orthology, which does not show that the pathway is active here.
Class: Pathway map

Fatty acid biosynthesis, elongation (module M00083, complete in this genome)
(1) Acetyl-[acyl-carrier protein] + Malonyl-[acyl-carrier protein] <=> Acetoacetyl-[acp]. Acetyl-[acyl-carrier protein] + Malonyl-[acyl-carrier protein] <=> Acetoacetyl-[acp] + CO2 + Acyl-carrier protein (R04355, EC 2.3.1.179). Catalysed by 3-oxoacyl-[acyl-carrier-protein] synthase II: fabF (DEJ70_00675).
(2) Acetoacetyl-[acp] <=> (3R)-3-Hydroxybutanoyl-[acyl-carrier protein]. (3R)-3-Hydroxybutanoyl-[acyl-carrier protein] + NADP+ <=> Acetoacetyl-[acp] + NADPH + H+ (R04533, EC 1.1.1.100). Catalysed by 3-oxoacyl-[acyl-carrier protein] reductase: fabG (DEJ70_04955).
(3) (3R)-3-Hydroxybutanoyl-[acyl-carrier protein] <=> But-2-enoyl-[acyl-carrier protein]. (3R)-3-Hydroxybutanoyl-[acyl-carrier protein] <=> But-2-enoyl-[acyl-carrier protein] + H2O (R04428, EC 4.2.1.59). Catalysed by 3-hydroxyacyl-[acyl-carrier-protein] dehydratase: fabZ (DEJ70_00420).
(4) But-2-enoyl-[acyl-carrier protein] <=> Butyryl-[acp]. Butyryl-[acp] + NAD+ <=> But-2-enoyl-[acyl-carrier protein] + NADH + H+ (R04429, EC 1.3.1.9). Catalysed by enoyl-[acyl-carrier protein] reductase I: DEJ70_03655; enoyl-[acyl-carrier protein] reductase II: DEJ70_01580. Alternatively: Butyryl-[acp] + NADP+ <=> But-2-enoyl-[acyl-carrier protein] + NADPH + H+ (R04430, EC 1.3.1.10). Catalysed by enoyl-[acyl-carrier protein] reductase I: DEJ70_03655.
(5) Butyryl-[acp] + Malonyl-[acyl-carrier protein] <=> 3-Oxohexanoyl-[acp]. Butyryl-[acp] + Malonyl-[acyl-carrier protein] <=> 3-Oxohexanoyl-[acp] + CO2 + Acyl-carrier protein (R04952, EC 2.3.1.179). Catalysed by 3-oxoacyl-[acyl-carrier-protein] synthase II: fabF.
(6) 3-Oxohexanoyl-[acp] <=> (3R)-3-Hydroxyhexanoyl-[acyl-carrier protein]. (3R)-3-Hydroxyhexanoyl-[acyl-carrier protein] + NADP+ <=> 3-Oxohexanoyl-[acp] + NADPH + H+ (R04953, EC 1.1.1.100). Catalysed by 3-oxoacyl-[acyl-carrier protein] reductase: fabG.
(7) (3R)-3-Hydroxyhexanoyl-[acyl-carrier protein] <=> trans-Hex-2-enoyl-[acp]. (3R)-3-Hydroxyhexanoyl-[acyl-carrier protein] <=> trans-Hex-2-enoyl-[acp] + H2O (R04954, EC 4.2.1.59). Catalysed by 3-hydroxyacyl-[acyl-carrier-protein] dehydratase: fabZ.
(8) trans-Hex-2-enoyl-[acp] <=> Hexanoyl-[acp]. Hexanoyl-[acp] + NAD+ <=> trans-Hex-2-enoyl-[acp] + NADH + H+ (R04955, EC 1.3.1.9). Catalysed by enoyl-[acyl-carrier protein] reductase I: DEJ70_03655; enoyl-[acyl-carrier protein] reductase II: DEJ70_01580. Alternatively: Hexanoyl-[acp] + NADP+ <=> trans-Hex-2-enoyl-[acp] + NADPH + H+ (R04956, EC 1.3.1.10). Catalysed by enoyl-[acyl-carrier protein] reductase I: DEJ70_03655.
(9) Hexanoyl-[acp] + Malonyl-[acyl-carrier protein] <=> 3-Oxooctanoyl-[acp]. Hexanoyl-[acp] + Malonyl-[acyl-carrier protein] <=> 3-Oxooctanoyl-[acp] + CO2 + Acyl-carrier protein (R04957, EC 2.3.1.179). Catalysed by 3-oxoacyl-[acyl-carrier-protein] synthase II: fabF.
(10) 3-Oxooctanoyl-[acp] <=> (3R)-3-Hydroxyoctanoyl-[acyl-carrier protein]. (3R)-3-Hydroxyoctanoyl-[acyl-carrier protein] + NADP+ <=> 3-Oxooctanoyl-[acp] + NADPH + H+ (R04536, EC 1.1.1.100). Catalysed by 3-oxoacyl-[acyl-carrier protein] reductase: fabG.
(11) (3R)-3-Hydroxyoctanoyl-[acyl-carrier protein] <=> trans-Oct-2-enoyl-[acp]. (3R)-3-Hydroxyoctanoyl-[acyl-carrier protein] <=> trans-Oct-2-enoyl-[acp] + H2O (R04537, EC 4.2.1.59). Catalysed by 3-hydroxyacyl-[acyl-carrier-protein] dehydratase: fabZ.
(12) trans-Oct-2-enoyl-[acp] <=> Octanoyl-[acp]. Octanoyl-[acp] + NAD+ <=> trans-Oct-2-enoyl-[acp] + NADH + H+ (R04958, EC 1.3.1.9). Catalysed by enoyl-[acyl-carrier protein] reductase I: DEJ70_03655; enoyl-[acyl-carrier protein] reductase II: DEJ70_01580. Alternatively: Octanoyl-[acp] + NADP+ <=> trans-Oct-2-enoyl-[acp] + NADPH + H+ (R04959, EC 1.3.1.10). Catalysed by enoyl-[acyl-carrier protein] reductase I: DEJ70_03655.
(13) Octanoyl-[acp] + Malonyl-[acyl-carrier protein] <=> 3-Oxodecanoyl-[acp]. Octanoyl-[acp] + Malonyl-[acyl-carrier protein] <=> 3-Oxodecanoyl-[acp] + CO2 + Acyl-carrier protein (R04960, EC 2.3.1.179). Catalysed by 3-oxoacyl-[acyl-carrier-protein] synthase II: fabF.
(14) 3-Oxodecanoyl-[acp] <=> (3R)-3-Hydroxydecanoyl-[acyl-carrier protein]. (3R)-3-Hydroxydecanoyl-[acyl-carrier protein] + NADP+ <=> 3-Oxodecanoyl-[acp] + NADPH (R04534, EC 1.1.1.100). Catalysed by 3-oxoacyl-[acyl-carrier protein] reductase: fabG.
(15) (3R)-3-Hydroxydecanoyl-[acyl-carrier protein] <=> trans-Dec-2-enoyl-[acp]. (3R)-3-Hydroxydecanoyl-[acyl-carrier protein] <=> trans-Dec-2-enoyl-[acp] + H2O (R04535, EC 4.2.1.59). Catalysed by 3-hydroxyacyl-[acyl-carrier-protein] dehydratase: fabZ.
(16) trans-Dec-2-enoyl-[acp] <=> Decanoyl-[acp]. Decanoyl-[acp] + NAD+ <=> trans-Dec-2-enoyl-[acp] + NADH + H+ (R04961, EC 1.3.1.9). Catalysed by enoyl-[acyl-carrier protein] reductase I: DEJ70_03655; enoyl-[acyl-carrier protein] reductase II: DEJ70_01580. Alternatively: Decanoyl-[acp] + NADP+ <=> trans-Dec-2-enoyl-[acp] + NADPH + H+ (R04962, EC 1.3.1.10). Catalysed by enoyl-[acyl-carrier protein] reductase I: DEJ70_03655.
(17) Decanoyl-[acp] + Malonyl-[acyl-carrier protein] <=> 3-Oxododecanoyl-[acp]. Decanoyl-[acp] + Malonyl-[acyl-carrier protein] <=> 3-Oxododecanoyl-[acp] + CO2 + Acyl-carrier protein (R04963, EC 2.3.1.179). Catalysed by 3-oxoacyl-[acyl-carrier-protein] synthase II: fabF.
(18) 3-Oxododecanoyl-[acp] <=> (3R)-3-Hydroxydodecanoyl-[acyl-carrier protein]. (3R)-3-Hydroxydodecanoyl-[acyl-carrier protein] + NADP+ <=> 3-Oxododecanoyl-[acp] + NADPH + H+ (R04964, EC 1.1.1.100). Catalysed by 3-oxoacyl-[acyl-carrier protein] reductase: fabG.
(19) (3R)-3-Hydroxydodecanoyl-[acyl-carrier protein] <=> trans-Dodec-2-enoyl-[acp]. (3R)-3-Hydroxydodecanoyl-[acyl-carrier protein] <=> trans-Dodec-2-enoyl-[acp] + H2O (R04965, EC 4.2.1.59). Catalysed by 3-hydroxyacyl-[acyl-carrier-protein] dehydratase: fabZ.
(20) trans-Dodec-2-enoyl-[acp] <=> Dodecanoyl-[acyl-carrier protein]. Dodecanoyl-[acyl-carrier protein] + NAD+ <=> trans-Dodec-2-enoyl-[acp] + NADH + H+ (R04724, EC 1.3.1.9). Catalysed by enoyl-[acyl-carrier protein] reductase I: DEJ70_03655; enoyl-[acyl-carrier protein] reductase II: DEJ70_01580. Alternatively: Dodecanoyl-[acyl-carrier protein] + NADP+ <=> trans-Dodec-2-enoyl-[acp] + NADPH + H+ (R04725, EC 1.3.1.10). Catalysed by enoyl-[acyl-carrier protein] reductase I: DEJ70_03655.
(21) Dodecanoyl-[acyl-carrier protein] + Malonyl-[acyl-carrier protein] <=> 3-Oxotetradecanoyl-[acp]. Dodecanoyl-[acyl-carrier protein] + Malonyl-[acyl-carrier protein] <=> 3-Oxotetradecanoyl-[acp] + CO2 + Acyl-carrier protein (R04726, EC 2.3.1.179). Catalysed by 3-oxoacyl-[acyl-carrier-protein] synthase II: fabF.
(22) 3-Oxotetradecanoyl-[acp] <=> (3R)-3-Hydroxytetradecanoyl-[acyl-carrier protein]. (3R)-3-Hydroxytetradecanoyl-[acyl-carrier protein] + NADP+ <=> 3-Oxotetradecanoyl-[acp] + NADPH + H+ (R04566, EC 1.1.1.100). Catalysed by 3-oxoacyl-[acyl-carrier protein] reductase: fabG.
(23) (3R)-3-Hydroxytetradecanoyl-[acyl-carrier protein] <=> trans-Tetradec-2-enoyl-[acp]. (3R)-3-Hydroxytetradecanoyl-[acyl-carrier protein] <=> trans-Tetradec-2-enoyl-[acp] + H2O (R04568, EC 4.2.1.59). Catalysed by 3-hydroxyacyl-[acyl-carrier-protein] dehydratase: fabZ.
(24) trans-Tetradec-2-enoyl-[acp] <=> Tetradecanoyl-[acp]. Tetradecanoyl-[acp] + NAD+ <=> trans-Tetradec-2-enoyl-[acp] + NADH + H+ (R04966, EC 1.3.1.9). Catalysed by enoyl-[acyl-carrier protein] reductase I: DEJ70_03655; enoyl-[acyl-carrier protein] reductase II: DEJ70_01580. Alternatively: Tetradecanoyl-[acp] + NADP+ <=> trans-Tetradec-2-enoyl-[acp] + NADPH + H+ (R04967, EC 1.3.1.10). Catalysed by enoyl-[acyl-carrier protein] reductase I: DEJ70_03655.
(25) Tetradecanoyl-[acp] + Malonyl-[acyl-carrier protein] <=> 3-Oxohexadecanoyl-[acp]. Tetradecanoyl-[acp] + Malonyl-[acyl-carrier protein] <=> 3-Oxohexadecanoyl-[acp] + CO2 + Acyl-carrier protein (R04968, EC 2.3.1.179). Catalysed by 3-oxoacyl-[acyl-carrier-protein] synthase II: fabF.
(26) 3-Oxohexadecanoyl-[acp] <=> (3R)-3-Hydroxypalmitoyl-[acyl-carrier protein]. (3R)-3-Hydroxypalmitoyl-[acyl-carrier protein] + NADP+ <=> 3-Oxohexadecanoyl-[acp] + NADPH + H+ (R04543, EC 1.1.1.100). Catalysed by 3-oxoacyl-[acyl-carrier protein] reductase: fabG.
(27) (3R)-3-Hydroxypalmitoyl-[acyl-carrier protein] <=> trans-Hexadec-2-enoyl-[acp]. (3R)-3-Hydroxypalmitoyl-[acyl-carrier protein] <=> trans-Hexadec-2-enoyl-[acp] + H2O (R04544, EC 4.2.1.59). Catalysed by 3-hydroxyacyl-[acyl-carrier-protein] dehydratase: fabZ.
(28) trans-Hexadec-2-enoyl-[acp] <=> Hexadecanoyl-[acp]. Hexadecanoyl-[acp] + NAD+ <=> trans-Hexadec-2-enoyl-[acp] + NADH + H+ (R04969, EC 1.3.1.9). Catalysed by enoyl-[acyl-carrier protein] reductase I: DEJ70_03655; enoyl-[acyl-carrier protein] reductase II: DEJ70_01580. Alternatively: Hexadecanoyl-[acp] + NADP+ <=> trans-Hexadec-2-enoyl-[acp] + NADPH + H+ (R04970, EC 1.3.1.10). Catalysed by enoyl-[acyl-carrier protein] reductase I: DEJ70_03655.

Citrate cycle (TCA cycle, Krebs cycle) (module M00009, complete in this genome)
(1) Acetyl-CoA + Oxaloacetate <=> Citrate. Citrate + CoA <=> Acetyl-CoA + H2O + Oxaloacetate (R00351, EC 2.3.3.1). Catalysed by citrate synthase: gltA (DEJ70_02645).
(2) Citrate <=> Isocitrate. Citrate <=> cis-Aconitate + H2O (R01325, EC 4.2.1.3). Catalysed by aconitate hydratase A / 2-methylisocitrate dehydratase: acnA (DEJ70_05560). Then: Isocitrate <=> cis-Aconitate + H2O (R01900, EC 4.2.1.3). Catalysed by aconitate hydratase A / 2-methylisocitrate dehydratase: acnA. Alternatively: Citrate <=> Isocitrate (R01324, EC 4.2.1.3). Catalysed by aconitate hydratase A / 2-methylisocitrate dehydratase: acnA.
(3) Isocitrate <=> 2-Oxoglutarate. Isocitrate + NADP+ <=> Oxalosuccinate + NADPH + H+ (R01899, EC 1.1.1.42). Catalysed by isocitrate dehydrogenase: DEJ70_01850. Then: Oxalosuccinate <=> 2-Oxoglutarate + CO2 (R00268, EC 1.1.1.42). Catalysed by isocitrate dehydrogenase: DEJ70_01850. Alternatively: Isocitrate + NADP+ <=> 2-Oxoglutarate + CO2 + NADPH + H+ (R00267, EC 1.1.1.42). Catalysed by isocitrate dehydrogenase: DEJ70_01850.
(4) 2-Oxoglutarate + Enzyme N6-(lipoyl)lysine => [Dihydrolipoyllysine-residue succinyltransferase] S-succinyldihydrolipoyllysine. 2-Oxoglutarate + Thiamin diphosphate <=> 3-Carboxy-1-hydroxypropyl-ThPP + CO2 (R00621, EC 1.2.4.2). Catalysed by 2-oxoglutarate dehydrogenase E1 component: sucA (DEJ70_05990). Then: 3-Carboxy-1-hydroxypropyl-ThPP + Enzyme N6-(lipoyl)lysine <=> [Dihydrolipoyllysine-residue succinyltransferase] S-succinyldihydrolipoyllysine + Thiamin diphosphate (R03316, EC 1.2.4.2). Catalysed by 2-oxoglutarate dehydrogenase E1 component: sucA. Alternatively: 2-Oxoglutarate + Enzyme N6-(lipoyl)lysine <=> [Dihydrolipoyllysine-residue succinyltransferase] S-succinyldihydrolipoyllysine + CO2 (R01700, EC 1.2.4.2). Catalysed by 2-oxoglutarate dehydrogenase E1 component: sucA.
(5) [Dihydrolipoyllysine-residue succinyltransferase] S-succinyldihydrolipoyllysine => Succinyl-CoA + Enzyme N6-(dihydrolipoyl)lysine. Succinyl-CoA + Enzyme N6-(dihydrolipoyl)lysine <=> CoA + [Dihydrolipoyllysine-residue succinyltransferase] S-succinyldihydrolipoyllysine (R02570, EC 2.3.1.61). Catalysed by 2-oxoglutarate dehydrogenase E2 component (dihydrolipoamide succinyltransferase): DEJ70_03630.
(6) Enzyme N6-(dihydrolipoyl)lysine <=> Enzyme N6-(lipoyl)lysine. Enzyme N6-(dihydrolipoyl)lysine + NAD+ <=> Enzyme N6-(lipoyl)lysine + NADH + H+ (R07618, EC 1.8.1.4). Catalysed by dihydrolipoyl dehydrogenase: lpdA (DEJ70_02400), lpdA (DEJ70_03785).
(7) Succinyl-CoA <=> Succinate. ATP + Succinate + CoA <=> ADP + Orthophosphate + Succinyl-CoA (R00405, EC 6.2.1.5). Catalysed by succinyl-CoA synthetase alpha subunit: DEJ70_00505; succinyl-CoA synthetase beta subunit: DEJ70_00510.
(8) Succinate <=> Fumarate. Quinone + Succinate <=> Hydroquinone + Fumarate (R02164, EC 1.3.5.1). Catalysed by succinate dehydrogenase flavoprotein subunit: DEJ70_01955; succinate dehydrogenase iron-sulfur subunit: DEJ70_01660; succinate dehydrogenase cytochrome b subunit: sdhC (DEJ70_05700); succinate dehydrogenase membrane anchor subunit: sdhD (DEJ70_05695).
(9) Fumarate <=> (S)-Malate. (S)-Malate <=> Fumarate + H2O (R01082, EC 4.2.1.2). Catalysed by fumarate hydratase, class II: fumC (DEJ70_04250).
(10) (S)-Malate <=> Oxaloacetate. (S)-Malate + NAD+ <=> Oxaloacetate + NADH + H+ (R00342, EC 1.1.1.37). Catalysed by malate dehydrogenase: mdh (DEJ70_00325).

De novo purine biosynthesis, PRPP + glutamine => IMP (module M00048, complete in this genome)
(1) 5-Phospho-alpha-D-ribose 1-diphosphate + L-Glutamine <=> 5-Phosphoribosylamine. 5-Phosphoribosylamine + Diphosphate + L-Glutamate <=> L-Glutamine + 5-Phospho-alpha-D-ribose 1-diphosphate + H2O (R01072, EC 2.4.2.14). Catalysed by amidophosphoribosyltransferase: DEJ70_02290.
(2) 5-Phosphoribosylamine <=> 5'-Phosphoribosylglycinamide. ATP + 5-Phosphoribosylamine + Glycine <=> ADP + Orthophosphate + 5'-Phosphoribosylglycinamide (R04144, EC 6.3.4.13). Catalysed by phosphoribosylamine---glycine ligase: DEJ70_01840.
(3) 5'-Phosphoribosylglycinamide <=> 5'-Phosphoribosyl-N-formylglycinamide. 10-Formyltetrahydrofolate + 5'-Phosphoribosylglycinamide <=> Tetrahydrofolate + 5'-Phosphoribosyl-N-formylglycinamide (R04325, EC 2.1.2.2). Catalysed by phosphoribosylglycinamide formyltransferase 1: DEJ70_06090.
(4) 5'-Phosphoribosyl-N-formylglycinamide <=> 2-(Formamido)-N1-(5'-phosphoribosyl)acetamidine. ATP + 5'-Phosphoribosyl-N-formylglycinamide + L-Glutamine + H2O <=> ADP + Orthophosphate + 2-(Formamido)-N1-(5'-phosphoribosyl)acetamidine + L-Glutamate (R04463, EC 6.3.5.3). Catalysed by phosphoribosylformylglycinamidine synthase subunit PurQ / glutaminase: DEJ70_06865; phosphoribosylformylglycinamidine synthase subunit PurSL: DEJ70_04265.
(5) 2-(Formamido)-N1-(5'-phosphoribosyl)acetamidine <=> Aminoimidazole ribotide. ATP + 2-(Formamido)-N1-(5'-phosphoribosyl)acetamidine <=> ADP + Orthophosphate + Aminoimidazole ribotide (R04208, EC 6.3.3.1). Catalysed by phosphoribosylformylglycinamidine cyclo-ligase: DEJ70_06840.
(6) Aminoimidazole ribotide <=> 5-Carboxyamino-1-(5-phospho-D-ribosyl)imidazole. ATP + Aminoimidazole ribotide + HCO3- <=> ADP + Orthophosphate + 5-Carboxyamino-1-(5-phospho-D-ribosyl)imidazole (R07404, EC 6.3.4.18). Catalysed by 5-(carboxyamino)imidazole ribonucleotide synthase: DEJ70_01195.
(7) 5-Carboxyamino-1-(5-phospho-D-ribosyl)imidazole <=> 1-(5-Phospho-D-ribosyl)-5-amino-4-imidazolecarboxylate (R07405, EC 5.4.99.18). Catalysed by 5-(carboxyamino)imidazole ribonucleotide mutase: purE (DEJ70_05765).
(8) 1-(5-Phospho-D-ribosyl)-5-amino-4-imidazolecarboxylate <=> 1-(5'-Phosphoribosyl)-5-amino-4-(N-succinocarboxamide)-imidazole. ATP + 1-(5-Phospho-D-ribosyl)-5-amino-4-imidazolecarboxylate + L-Aspartate <=> ADP + Orthophosphate + 1-(5'-Phosphoribosyl)-5-amino-4-(N-succinocarboxamide)-imidazole (R04591, EC 6.3.2.6). Catalysed by phosphoribosylaminoimidazole-succinocarboxamide synthase: DEJ70_06845.
(9) 1-(5'-Phosphoribosyl)-5-amino-4-(N-succinocarboxamide)-imidazole <=> 1-(5'-Phosphoribosyl)-5-amino-4-imidazolecarboxamide. 1-(5'-Phosphoribosyl)-5-amino-4-(N-succinocarboxamide)-imidazole <=> Fumarate + 1-(5'-Phosphoribosyl)-5-amino-4-imidazolecarboxamide (R04559, EC 4.3.2.2). Catalysed by adenylosuccinate lyase: DEJ70_00925.
(10) 1-(5'-Phosphoribosyl)-5-amino-4-imidazolecarboxamide <=> 1-(5'-Phosphoribosyl)-5-formamido-4-imidazolecarboxamide. 10-Formyltetrahydrofolate + 1-(5'-Phosphoribosyl)-5-amino-4-imidazolecarboxamide <=> Tetrahydrofolate + 1-(5'-Phosphoribosyl)-5-formamido-4-imidazolecarboxamide (R04560, EC 2.1.2.3). Catalysed by phosphoribosylaminoimidazolecarboxamide formyltransferase / IMP cyclohydrolase: DEJ70_02080.
(11) 1-(5'-Phosphoribosyl)-5-formamido-4-imidazolecarboxamide <=> IMP. IMP + H2O <=> 1-(5'-Phosphoribosyl)-5-formamido-4-imidazolecarboxamide (R01127, EC 3.5.4.10). Catalysed by phosphoribosylaminoimidazolecarboxamide formyltransferase / IMP cyclohydrolase: DEJ70_02080.

Deoxyribonucleotide biosynthesis, ADP/GDP/CDP/UDP => dATP/dGTP/dCTP/dUTP (module M00053, complete in this genome)
(1) ADP <=> dADP. dADP + Thioredoxin disulfide + H2O <=> Thioredoxin + ADP (R02017, EC 1.17.4.1). Catalysed by ribonucleoside-diphosphate reductase alpha chain: DEJ70_05225; ribonucleoside-diphosphate reductase beta chain: DEJ70_03295.
(2) dADP <=> dATP. ATP + dADP <=> ADP + dATP (R01137, EC 2.7.4.6). Catalysed by nucleoside-diphosphate kinase: DEJ70_00725.
(3) New starting compound: GDP <=> dGDP. dGDP + Thioredoxin disulfide + H2O <=> GDP + Thioredoxin (R02019, EC 1.17.4.1). Catalysed by ribonucleoside-diphosphate reductase alpha chain: DEJ70_05225; ribonucleoside-diphosphate reductase beta chain: DEJ70_03295.
(4) dGDP <=> dGTP. ATP + dGDP <=> ADP + dGTP (R01857, EC 2.7.4.6). Catalysed by nucleoside-diphosphate kinase: DEJ70_00725.
(5) New starting compound: CDP <=> dCDP. dCDP + Thioredoxin disulfide + H2O <=> Thioredoxin + CDP (R02024, EC 1.17.4.1). Catalysed by ribonucleoside-diphosphate reductase alpha chain: DEJ70_05225; ribonucleoside-diphosphate reductase beta chain: DEJ70_03295.
(6) dCDP <=> dCTP. ATP + dCDP <=> ADP + dCTP (R02326, EC 2.7.4.6). Catalysed by nucleoside-diphosphate kinase: DEJ70_00725.
(7) New starting compound: UDP <=> dUDP. dUDP + Thioredoxin disulfide + H2O <=> Thioredoxin + UDP (R02018, EC 1.17.4.1). Catalysed by ribonucleoside-diphosphate reductase alpha chain: DEJ70_05225; ribonucleoside-diphosphate reductase beta chain: DEJ70_03295.
(8) dUDP <=> dUTP. ATP + dUDP <=> ADP + dUTP (R02331, EC 2.7.4.6). Catalysed by nucleoside-diphosphate kinase: DEJ70_00725.

Pyrimidine deoxyribonucleotide biosynthesis, UDP => dTTP (module M00938, complete in this genome)
(1) UDP <=> dUDP. Reaction R02018 (DEJ70_05225, DEJ70_03295), as in step 7 of module M00053.
(2) dUDP <=> dUTP. Reaction R02331 (DEJ70_00725), as in step 8 of module M00053.
(3) dUTP <=> dUMP. dUTP + H2O <=> dUMP + Diphosphate (R02100, EC 3.6.1.23). Catalysed by dUTP diphosphatase: DEJ70_03010.
(4) dUMP <=> dTMP. 5,10-Methylenetetrahydrofolate + dUMP + NADPH + H+ <=> Tetrahydrofolate + dTMP + NADP+ (R06613, EC 2.1.1.148). Catalysed by thymidylate synthase (FAD): DEJ70_00665.
(5) dTMP <=> dTDP. ATP + dTMP <=> ADP + dTDP (R02094, EC 2.7.4.9). Catalysed by dTMP kinase: DEJ70_02355.
(6) dTDP <=> dTTP. ATP + dTDP <=> ADP + dTTP (R02093, EC 2.7.4.6). Catalysed by nucleoside-diphosphate kinase: DEJ70_00725.

Guanine ribonucleotide biosynthesis, IMP => GDP,GTP (module M00050, complete in this genome)
(1) IMP <=> Xanthosine 5'-phosphate. IMP + NAD+ + H2O <=> Xanthosine 5'-phosphate + NADH + H+ (R01130, EC 1.1.1.205). Catalysed by IMP dehydrogenase: DEJ70_05925.
(2) Xanthosine 5'-phosphate <=> GMP. ATP + Xanthosine 5'-phosphate + Ammonia <=> AMP + Diphosphate + GMP (R01230, EC 6.3.5.2). Catalysed by GMP synthase (glutamine-hydrolysing): DEJ70_06145. Alternatively: ATP + Xanthosine 5'-phosphate + L-Glutamine + H2O <=> AMP + Diphosphate + GMP + L-Glutamate (R01231, EC 6.3.5.2). Catalysed by GMP synthase (glutamine-hydrolysing): DEJ70_06145.
(3) GMP <=> GDP. ATP + GMP <=> ADP + GDP (R00332, EC 2.7.4.8). Catalysed by guanylate kinase: DEJ70_01965.
(4) GDP <=> GTP. ATP + GDP <=> ADP + GTP (R00330, EC 2.7.4.6). Catalysed by nucleoside-diphosphate kinase: DEJ70_00725.

Pyrimidine ribonucleotide biosynthesis, UMP => UDP/UTP,CDP/CTP (module M00052, complete in this genome)
(1) UMP <=> UDP. ATP + UMP <=> ADP + UDP (R00158, EC 2.7.4.22). Catalysed by uridylate kinase: DEJ70_04640.
(2) UDP <=> UTP. ATP + UDP <=> ADP + UTP (R00156, EC 2.7.4.6). Catalysed by nucleoside-diphosphate kinase: DEJ70_00725.
(3) UTP <=> CTP. ATP + UTP + Ammonia <=> ADP + Orthophosphate + CTP (R00571, EC 6.3.4.2). Catalysed by CTP synthase: DEJ70_04695. Alternatively: ATP + UTP + L-Glutamine + H2O <=> ADP + Orthophosphate + CTP + L-Glutamate (R00573, EC 6.3.4.2). Catalysed by CTP synthase: DEJ70_04695.
(4) CTP <=> CDP. ATP + CDP <=> ADP + CTP (R00570, EC 2.7.4.6). Catalysed by nucleoside-diphosphate kinase: DEJ70_00725.

Adenine ribonucleotide biosynthesis, IMP => ADP,ATP (module M00049, complete in this genome)
(1) IMP <=> N6-(1,2-Dicarboxyethyl)-AMP. GTP + IMP + L-Aspartate <=> GDP + Orthophosphate + N6-(1,2-Dicarboxyethyl)-AMP (R01135, EC 6.3.4.4). Catalysed by adenylosuccinate synthase: DEJ70_04035.
(2) N6-(1,2-Dicarboxyethyl)-AMP <=> AMP. N6-(1,2-Dicarboxyethyl)-AMP <=> Fumarate + AMP (R01083, EC 4.3.2.2). Catalysed by adenylosuccinate lyase: DEJ70_00925.
(3) AMP <=> ADP. ATP + AMP <=> 2 ADP (R00127, EC 2.7.4.3). Catalysed by adenylate kinase: DEJ70_05015.
(4) ADP <=> ATP. ATP + NDP <=> ADP + Nucleoside triphosphate (R00331, EC 2.7.4.6). Catalysed by nucleoside-diphosphate kinase: DEJ70_00725.

Lipoic acid biosynthesis, plants and bacteria, octanoyl-ACP => dihydrolipoyl-E2/H (module M00881, complete in this genome)
(1) Octanoyl-[acp] <=> [Lipoyl-carrier protein E2]-N6-octanoyl-L-lysine. Octanoyl-[acp] + Lipoyl-carrier protein E2 <=> [Lipoyl-carrier protein E2]-N6-octanoyl-L-lysine + Acyl-carrier protein (R12427, EC 2.3.1.181). Catalysed by lipoyl(octanoyl) transferase: DEJ70_00890.
(2) [Lipoyl-carrier protein E2]-N6-octanoyl-L-lysine <=> Enzyme N6-(dihydrolipoyl)lysine. [Lipoyl-carrier protein E2]-N6-octanoyl-L-lysine + [Fe-S] cluster scaffold protein carrying a [4Fe-4S]2+ cluster + 2 S-Adenosyl-L-methionine + 2 Reduced [2Fe-2S] ferredoxin + 8 H+ <=> Enzyme N6-(dihydrolipoyl)lysine + [Fe-S] cluster scaffold protein + 2 Hydrogen sulfide + 4 Fe2+ + 2 L-Methionine + 2 5'-Deoxyadenosine + 2 Oxidized [2Fe-2S] ferredoxin (R12423, EC 2.8.1.8). Catalysed by lipoyl synthase: lipA (DEJ70_04345).
(3) From the substrate of step 1: Octanoyl-[acp] <=> [Glycine cleavage system H]-N6-octanoyl-L-lysine. Octanoyl-[acp] + Glycine cleavage system H <=> [Glycine cleavage system H]-N6-octanoyl-L-lysine + Acyl-carrier protein (R12428, EC 2.3.1.181). Catalysed by lipoyl(octanoyl) transferase: DEJ70_00890.
(4) [Glycine cleavage system H]-N6-octanoyl-L-lysine <=> Dihydrolipoylprotein. [Glycine cleavage system H]-N6-octanoyl-L-lysine + [Fe-S] cluster scaffold protein carrying a [4Fe-4S]2+ cluster + 2 S-Adenosyl-L-methionine + 2 Reduced [2Fe-2S] ferredoxin + 8 H+ <=> Dihydrolipoylprotein + [Fe-S] cluster scaffold protein + 2 Hydrogen sulfide + 4 Fe2+ + 2 L-Methionine + 2 5'-Deoxyadenosine + 2 Oxidized [2Fe-2S] ferredoxin (R12424, EC 2.8.1.8). Catalysed by lipoyl synthase: lipA.

Phosphatidylethanolamine (PE) biosynthesis, PA => PS => PE (module M00093, complete in this genome)
(1) Phosphatidate <=> CDP-diacylglycerol. CTP + Phosphatidate <=> Diphosphate + CDP-diacylglycerol (R01799, EC 2.7.7.41). Catalysed by phosphatidate cytidylyltransferase: DEJ70_03615.
(2) CDP-diacylglycerol <=> Phosphatidylserine. CDP-diacylglycerol + L-Serine <=> CMP + Phosphatidylserine (R01800, EC 2.7.8.8). Catalysed by CDP-diacylglycerol---serine O-phosphatidyltransferase: DEJ70_05425.
(3) Phosphatidylserine <=> Phosphatidylethanolamine. Phosphatidylserine <=> Phosphatidylethanolamine + CO2 (R02055, EC 4.1.1.65). Catalysed by phosphatidylserine decarboxylase: DEJ70_05420.

Glutathione biosynthesis, glutamate => glutathione (module M00118, complete in this genome)
(1) L-Glutamate <=> gamma-L-Glutamyl-L-cysteine. ATP + L-Glutamate + L-Cysteine <=> ADP + Orthophosphate + gamma-L-Glutamyl-L-cysteine (R00894, EC 6.3.2.2). Catalysed by glutamate---cysteine ligase: gshA (DEJ70_00705).
(2) gamma-L-Glutamyl-L-cysteine <=> Glutathione. ATP + gamma-L-Glutamyl-L-cysteine + Glycine <=> ADP + Orthophosphate + Glutathione (R00497, EC 6.3.2.3). Catalysed by glutathione synthase: DEJ70_02385.

CAM (Crassulacean acid metabolism), light (module M00169, complete in this genome)
(1) (S)-Malate <=> Pyruvate + CO2. (S)-Malate + NADP+ <=> Pyruvate + CO2 + NADPH + H+ (R00216, EC 1.1.1.40). Catalysed by malate dehydrogenase (oxaloacetate-decarboxylating)(NADP+): DEJ70_04790.
(2) Pyruvate <=> Phosphoenolpyruvate. ATP + Pyruvate + Orthophosphate <=> AMP + Phosphoenolpyruvate + Diphosphate (R00206, EC 2.7.9.1). Catalysed by pyruvate, orthophosphate dikinase: DEJ70_04850.

Proline degradation, proline => glutamate (module M00970, complete in this genome)
(1) L-Proline <=> (S)-1-Pyrroline-5-carboxylate. L-Proline + Quinone <=> (S)-1-Pyrroline-5-carboxylate + Hydroquinone (R01253, EC 1.5.5.2). Catalysed by RHH-type transcriptional regulator, proline utilization regulon repressor / proline dehydrogenase / delta 1-pyrroline-5-carboxylate dehydrogenase: DEJ70_05555.
(2) (S)-1-Pyrroline-5-carboxylate <=> L-Glutamate 5-semialdehyde. L-Glutamate 5-semialdehyde <=> (S)-1-Pyrroline-5-carboxylate + H2O (R03314). Non-enzymatic.
(3) L-Glutamate 5-semialdehyde <=> L-Glutamate. L-Glutamate 5-semialdehyde + NADP+ + H2O <=> L-Glutamate + NADPH + H+ (R13148, EC 1.2.1.88). Catalysed by RHH-type transcriptional regulator, proline utilization regulon repressor / proline dehydrogenase / delta 1-pyrroline-5-carboxylate dehydrogenase: DEJ70_05555.

Reductive pentose phosphate cycle (Calvin cycle) (module M00165, partly present)
(1) CO2 + D-Ribulose 1,5-bisphosphate <=> 3-Phospho-D-glycerate. Reaction R00024. No gene is listed for this step.
(2) 3-Phospho-D-glycerate <=> 3-Phospho-D-glyceroyl phosphate. ATP + 3-Phospho-D-glycerate <=> ADP + 3-Phospho-D-glyceroyl phosphate (R01512, EC 2.7.2.3). Catalysed by phosphoglycerate kinase: pgk (DEJ70_00035).
(3) 3-Phospho-D-glyceroyl phosphate <=> D-Glyceraldehyde 3-phosphate. D-Glyceraldehyde 3-phosphate + Orthophosphate + NAD+ <=> 3-Phospho-D-glyceroyl phosphate + NADH + H+ (R01061, EC 1.2.1.12). Catalysed by glyceraldehyde 3-phosphate dehydrogenase (phosphorylating): gap (DEJ70_03370).
(4) D-Glyceraldehyde 3-phosphate <=> Glycerone phosphate (R01015, EC 5.3.1.1). Catalysed by triosephosphate isomerase (TIM): tpiA (DEJ70_05910).
(5) D-Glyceraldehyde 3-phosphate + Glycerone phosphate <=> D-Fructose 1,6-bisphosphate. D-Fructose 1,6-bisphosphate <=> Glycerone phosphate + D-Glyceraldehyde 3-phosphate (R01068, EC 4.1.2.13). Catalysed by fructose-bisphosphate aldolase, class I: DEJ70_05625.
(6) D-Fructose 1,6-bisphosphate <=> D-Fructose 6-phosphate. D-Fructose 1,6-bisphosphate + H2O <=> D-Fructose 6-phosphate + Orthophosphate (R00762, EC 3.1.3.11). Catalysed by fructose-1,6-bisphosphatase II: glpX (DEJ70_03680).
(7) D-Fructose 6-phosphate + D-Glyceraldehyde 3-phosphate <=> D-Erythrose 4-phosphate + D-Xylulose 5-phosphate (R01067, EC 2.2.1.1). Catalysed by transketolase: tkt (DEJ70_04315).
(8) D-Erythrose 4-phosphate + Glycerone phosphate <=> Sedoheptulose 1,7-bisphosphate. Sedoheptulose 1,7-bisphosphate <=> Glycerone phosphate + D-Erythrose 4-phosphate (R01829, EC 4.1.2.13). Catalysed by fructose-bisphosphate aldolase, class I: DEJ70_05625.
(9) From the product of step 7: D-Erythrose 4-phosphate + D-Fructose 6-phosphate <=> Sedoheptulose 7-phosphate + D-Glyceraldehyde 3-phosphate. Sedoheptulose 7-phosphate + D-Glyceraldehyde 3-phosphate <=> D-Erythrose 4-phosphate + D-Fructose 6-phosphate (R08575, EC 2.2.1.2). Catalysed by transaldolase: fsa (DEJ70_05150).
(10) From the product of step 8: Sedoheptulose 1,7-bisphosphate <=> Sedoheptulose 7-phosphate. Reaction R01845. No gene is listed for this step.
(11) Sedoheptulose 7-phosphate + D-Glyceraldehyde 3-phosphate <=> D-Ribose 5-phosphate + D-Xylulose 5-phosphate (R01641, EC 2.2.1.1). Catalysed by transketolase: tkt.
(12) D-Ribose 5-phosphate <=> D-Ribulose 5-phosphate. Reaction R01056. No gene is listed for this step.
(13) From the product of step 11: D-Xylulose 5-phosphate <=> D-Ribulose 5-phosphate. D-Ribulose 5-phosphate <=> D-Xylulose 5-phosphate (R01529, EC 5.1.3.1). Catalysed by ribulose-phosphate 3-epimerase: DEJ70_00050.
(14) D-Ribulose 5-phosphate <=> D-Ribulose 1,5-bisphosphate. Reaction R01523. No gene is listed for this step.

Lysine biosynthesis, succinyl-DAP pathway, aspartate => lysine (module M00016, partly present)
(1) L-Aspartate <=> 4-Phospho-L-aspartate. ATP + L-Aspartate <=> ADP + 4-Phospho-L-aspartate (R00480, EC 2.7.2.4). Catalysed by aspartate kinase: DEJ70_02370.
(2) 4-Phospho-L-aspartate <=> L-Aspartate 4-semialdehyde. L-Aspartate 4-semialdehyde + Orthophosphate + NADP+ <=> 4-Phospho-L-aspartate + NADPH + H+ (R02291, EC 1.2.1.11). Catalysed by aspartate-semialdehyde dehydrogenase: DEJ70_01190.
(3) L-Aspartate 4-semialdehyde <=> (2S,4S)-4-Hydroxy-2,3,4,5-tetrahydrodipicolinate. L-Aspartate 4-semialdehyde + Pyruvate <=> (2S,4S)-4-Hydroxy-2,3,4,5-tetrahydrodipicolinate + H2O (R10147, EC 4.3.3.7). Catalysed by 4-hydroxy-tetrahydrodipicolinate synthase: DEJ70_00205.
(4) (2S,4S)-4-Hydroxy-2,3,4,5-tetrahydrodipicolinate <=> 2,3,4,5-Tetrahydrodipicolinate. 2,3,4,5-Tetrahydrodipicolinate + NAD+ + H2O <=> (2S,4S)-4-Hydroxy-2,3,4,5-tetrahydrodipicolinate + NADH + H+ (R04198, EC 1.17.1.8). Catalysed by 4-hydroxy-tetrahydrodipicolinate reductase: DEJ70_03865. Alternatively: 2,3,4,5-Tetrahydrodipicolinate + NADP+ + H2O <=> (2S,4S)-4-Hydroxy-2,3,4,5-tetrahydrodipicolinate + NADPH + H+ (R04199, EC 1.17.1.8). Catalysed by 4-hydroxy-tetrahydrodipicolinate reductase: DEJ70_03865.
(5) 2,3,4,5-Tetrahydrodipicolinate <=> N-Succinyl-2-L-amino-6-oxoheptanedioate. Succinyl-CoA + 2,3,4,5-Tetrahydrodipicolinate + H2O <=> CoA + N-Succinyl-2-L-amino-6-oxoheptanedioate (R04365, EC 2.3.1.117). Catalysed by 2,3,4,5-tetrahydropyridine-2,6-dicarboxylate N-succinyltransferase: dapD (DEJ70_01945).
(6) N-Succinyl-2-L-amino-6-oxoheptanedioate <=> N-Succinyl-LL-2,6-diaminoheptanedioate. N-Succinyl-LL-2,6-diaminoheptanedioate + 2-Oxoglutarate <=> N-Succinyl-2-L-amino-6-oxoheptanedioate + L-Glutamate (R04475, EC 2.6.1.17). Catalysed by acetylornithine/N-succinyldiaminopimelate aminotransferase: DEJ70_00730, argD (DEJ70_02590).
(7) N-Succinyl-LL-2,6-diaminoheptanedioate <=> LL-2,6-Diaminoheptanedioate. N-Succinyl-LL-2,6-diaminoheptanedioate + H2O <=> Succinate + LL-2,6-Diaminoheptanedioate (R02734, EC 3.5.1.18). Catalysed by succinyl-diaminopimelate desuccinylase: DEJ70_00955.
